ModelinRefCondition_dhf_c (bgoli/cbmpy-dev): Anaplerotic Reactions
Organism: an organism or community that the file does not name
3 reactions.
The model file names no subsystems; reactions are grouped by the subsystem or pathway that their identifiers have in BiGG, VMH, KEGG or MetaCyc, so a group may be only a fragment of its pathway.

- CO2 + H2O + Phosphoenolpyruvate → H+ + Phosphate + Oxaloacetate in the cytosol. phosphoenolpyruvate carboxylase (EC 4.1.1.31), no gene assigned.
- H2O + Diphosphate → H+ + 2 Phosphate in the cytosol. inorganic diphosphatase (EC 3.6.1.1), no gene assigned.
- NADP+ + L-Malate → CO2 + NADPH + Pyruvate in the cytosol. malic enzyme (NAD) (EC 1.1.1.38, 1.1.1.39), no gene assigned.